AGORA2 Enterobacter cloacae subsp dissolvens SDM: genome-scale metabolic model of Enterobacter cloacae subsp dissolvens SDM (version 2.01)
AGORA2 reconstructs the metabolism of human-associated microbes: drafts from KBase/ModelSEED refined with the DEMETER pipeline (Heinken et al. 2023, PMID 36658342).

The model has 2383 reactions, 2149 metabolites and 1501 genes. Metabolites by compartment: cytosol 1725, extracellular space 212, periplasm 212.

Subsystems (reactions, genes):
- Transport, periplasmatic: 448, 0
- Exchange/demand reaction: 230, 112
- Glycerophospholipid metabolism: 207, 72
- Fatty acid synthesis: 132, 24
- Nucleotide interconversion: 84, 69
- Arginine and proline metabolism: 50, 99
- Xenobiotics metabolism: 41, 41
- Glycolysis/gluconeogenesis: 40, 78
- Methionine and cysteine metabolism: 38, 52
- Cell wall biosynthesis: 36, 34
- Pyruvate metabolism: 33, 64
- Valine, leucine, and isoleucine metabolism: 33, 47
- Reactions with no subsystem: 31, 17
- Lipopolysaccharide biosynthesis: 30, 33
- Pentose phosphate pathway: 30, 47
- Pentose and glucuronate interconversions: 29, 54
- Folate metabolism: 28, 34
- Starch and sucrose metabolism: 28, 31
- Citric acid cycle: 26, 42
- Fructose and mannose metabolism: 26, 43
- Glycine, serine, alanine, and threonine metabolism: 26, 49
- Ubiquinone and other terpenoid-quinone biosynthesis: 24, 20
- Flavonoid, isoflavonoid, and polyphenol metabolism: 24, 26
- NAD metabolism: 24, 27
- Aminosugar metabolism: 23, 30
- Pyrimidine synthesis: 23, 20
- Histidine metabolism: 20, 29
- Phenylalanine metabolism: 20, 37
- Tyrosine metabolism: 19, 44
- Biotin metabolism: 19, 11
- Miscellaneous: 19, 42
- Fatty acid oxidation: 19, 29
- Terpenoid backbone biosynthesis: 19, 18
- Peptide metabolism: 18, 6
- Inositol phosphate metabolism: 17, 16
- Lysine metabolism: 17, 27
- Pyrimidine catabolism: 16, 19
- Purine catabolism: 16, 20
- Tryptophan metabolism: 16, 32
- Vitamin B12 metabolism: 16, 12
- Vitamin B2 metabolism: 15, 20
- Thiamine metabolism: 15, 22
- Vitamin B6 metabolism: 14, 25
- Alanine and aspartate metabolism: 14, 26
- CoA synthesis: 13, 12
- Propanoate metabolism: 13, 25
- Glutathione metabolism: 13, 26
- Glutamate metabolism: 13, 18
- Purine synthesis: 13, 15
- Galactose metabolism: 13, 22
- Sulfur metabolism: 12, 20
- Sphingolipid metabolism: 12, 13
- Glyoxylate and dicarboxylate metabolism: 10, 29
- Urea cycle: 9, 24
- N-glycan degradation: 9, 15
- Heme synthesis: 9, 8
- Ascorbate and aldarate metabolism: 8, 14
- Fluorobenzoate degradation: 8, 2
- Butanoate metabolism: 8, 12
- Plant polysaccharide degradation: 8, 7
- Beta-alanine metabolism: 8, 23
- Drug metabolism: 8, 1
- Aminobenzoate degradation: 7, 10
- Benzoate degradation: 6, 5
- Nucleotide sugar metabolism: 6, 12
- Vitamin A metabolism: 6, 12
- Methane metabolism: 5, 5
- Nucleotide salvage pathway: 5, 7
- Others: 5, 10
- Cholesterol metabolism: 5, 8
- O-glycan degradation: 5, 7
- Nitrogen metabolism: 5, 4
- Selenoamino acid metabolism: 5, 12
- Unassigned: 5, 8
- Toluene degradation: 4, 5
- Phenylpropanoid biosynthesis: 4, 2
- Bile acid metabolism: 4, 4
- Squalene and cholesterol synthesis: 4, 7
- Geraniol degradation: 4, 12
- Naphthalene degradation: 4, 2
- Zeatin biosynthesis: 3, 4
- Steroid metabolism: 3, 6
- Tetrahydrobiopterin metabolism: 3, 2
- Fatty acid biosynthesis: 3, 3
- Taurine and hypotaurine metabolism: 3, 8
- ROS detoxification: 3, 8
- Polycyclic aromatic hydrocarbon degradation: 2, 1
- Atrazine degradation: 2, 2
- Biosynthesis of siderophore group nonribosomal peptides: 2, 7
- Diterpenoid biosynthesis: 2, 1
- tRNA Charging: 2, 3
- Histone phosphorylation: 2, 5
- Limonene and pinene degradation: 2, 5
- CoA catabolism: 2, 3
- Xylene degradation: 1, 1
- Carbon fixation pathways in prokaryotes: 1, 5
- Tropane, piperidine and pyridine alkaloid biosynthesis: 1, 1
- Glycine, serine and threonine metabolism: 1, 1
- Ether lipid metabolism: 1, 1
- Transport, extracellular: 1, 0
- C5-branched dibasic acid metabolism: 1, 2
- Nicotine degradation: 1, 1
- Heparan sulfate degradation: 1, 2
- Glycosphingolipid metabolism: 1, 3
- Arachidonic acid metabolism: 1, 2
- Primary amine metabolism: 1, 1
- D-Arginine and D-ornithine metabolism: 1, 2
- Cyanoamino acid metabolism: 1, 4
- Oxidative phosphorylation: 1, 3
- Lipoate metabolism: 1, 2
- Phosphatidylinositol phosphate metabolism: 1, 1
- Carbon fixation in photosynthetic organisms: 1, 1
- Isoquinoline alkaloid biosynthesis: 1, 2
- Bile acid synthesis: 1, 8